One subsystem of The Consensus Genome-Scale Metabolic Model of Yeast (hongzhonglu/digital_cell_course), a genome-scale metabolic model of Saccharomyces cerevisiae S288C: 72 reactions and 42 genes.

- AMP + H+ + H2O => ammonium + IMP in the cytoplasm. adenosine monophosphate deaminase (EC 3.5.4.6), encoded by AMD1.
- H2O + IMP => inosine + phosphate in the cytoplasm. 5'-nucleotidase (IMP) (EC 3.1.3.99), encoded by ISN1. PMID 12735798.
- inosine + phosphate <=> alpha-D-ribose 1-phosphate(2-) + hypoxanthine in the cytoplasm. inosine phosphorylase (EC 2.4.2.1), encoded by PNP1. PMID 23670538.
- guanosine + phosphate <=> alpha-D-ribose 1-phosphate(2-) + guanine in the cytoplasm. guanosine phosphorylase (EC 2.4.2.1), encoded by PNP1. PMID 23670538.
- adenosine + phosphate <=> adenine + alpha-D-ribose 1-phosphate(2-) in the cytoplasm. adenosine phosphorylase (EC 2.4.2.1), encoded by PNP1. New rxns from databases curation (PR #304)
- adenine + PRPP => AMP + diphosphate in the cytoplasm. adenine phosphoribosyltransferase (EC 2.4.2.7), encoded by APT2 or APT1. PMID 9864350.
- guanine + PRPP => diphosphate + GMP in the cytoplasm. guanine phosphoribosyltransferase (EC 2.4.2.8), encoded by HPT1.
- ATP + GMP => ADP + GDP in the cytoplasm. guanylate kinase (EC 2.7.4.8), encoded by GUK1.
- dATP + GMP <=> dADP + GDP in the cytoplasm. guanylate kinase (GMP:dATP) (EC 2.7.4.8), encoded by GUK1.
- ATP + dADP => ADP + dATP in the cytoplasm. nucleoside diphosphate kinase (EC 2.7.4.6), encoded by YNK1.
- dATP + H+ + H2O => ammonium + dITP in the cytoplasm. dATP deamination, no gene assigned.
- ATP + dIDP <=> ADP + dITP in the cytoplasm. nucleoside diphosphate kinase (EC 2.7.4.6), encoded by YNK1.
- dATP + H2O => dAMP + diphosphate + H+ in the cytoplasm. Inosine triphosphate pyrophosphatase (ITPase) (Inosine triphosphatase) (EC 3.6.1.9) (Hydroxylaminopurine sensitivity protein 1) (Non-canonical purine NTP pyrophosphatase) (Non-standard purine NTP pyrophosphatase) (Nucleoside-triphosphate diphosphatase) (Nucleoside-triphosphate pyrophosphatase) (NTPase), encoded by HAM1. added after new annotation (PR #142)
- ATP + dAMP <=> ADP + dADP in the cytoplasm. deoxyadenylate kinase, encoded by FAP7.
- dADP + H+ + H2O => ammonium + dIDP in the cytoplasm. dADP deamination, no gene assigned.
- dATP + H2O => dADP + H+ + phosphate in the cytoplasm. Endopolyphosphatase (EC 3.6.1.10) (Deoxyadenosine triphosphate phosphohydrolase) (dATP phosphohydrolase) (EC 3.6.1.-) (Exopolyphosphatase) (EC 3.6.1.11) (Phosphate metabolism protein 5), encoded by PPN1. added after new annotation (PR #142)
- 2'-deoxyguanosine + phosphate <=> guanine + 2-deoxy-D-ribose 1-phosphate in the cytoplasm. deoxyguanosine phosphorylase (EC 2.4.2.1), encoded by PNP1. New rxns from databases curation (PR #304)
- hypoxanthine + PRPP => diphosphate + IMP in the cytoplasm. hypoxanthine phosphoribosyltransferase (Hypoxanthine) (EC 2.4.2.8), encoded by HPT1.
- GTP + IMP + L-aspartate => adenylo-succinate + GDP + 2 H+ + phosphate in the cytoplasm. adenylosuccinate synthase (EC 6.3.4.4), encoded by ADE12.
- adenylo-succinate <=> AMP + fumarate in the cytoplasm. adenylosuccinate lyase (EC 4.3.2.2), encoded by ADE13.
- H2O + IMP + NAD => H+ + NADH + xanthosine-5-phosphate in the cytoplasm. IMP dehydrogenase (EC 1.1.1.205), encoded by IMD2 or IMD3 or IMD4. PMID 11003640.
- ATP + H2O + L-glutamine + xanthosine-5-phosphate => AMP + diphosphate + GMP + 2 H+ + L-glutamate in the cytoplasm. GMP synthase (EC 6.3.5.2), encoded by GUA1.
- H2O + xanthosine-5-phosphate => phosphate + xanthosine in the cytoplasm. 5'-nucleotidase (XMP), no gene assigned.
- phosphoribosyl-formamido-carboxamide <=> H2O + IMP in the cytoplasm. inosine monophosphate cyclohydrolase (EC 2.1.2.3, 3.5.4.10), encoded by ADE16 or ADE17.
- ATP + inosine => ADP + H+ + IMP in the cytoplasm. insosine kinase, no gene assigned.
- AMP + ATP => 2 ADP in the cytoplasm. adenylate kinase (EC 2.7.4.3), encoded by FAP7 or ADK1.
- allantoin + H2O <=> allantoate + H+ in the cytoplasm. allantoinase, reaction (EC 3.5.2.5), encoded by DAL1. PMID 4604238.
- ADP + ATP + H+ => P(1),P(4)-bis(5'-adenosyl) tetraphosphate + phosphate in the cytoplasm. ATP adenylyltransferase (EC 2.7.7.5, 2.7.7.53), encoded by APA2.
- H2O + P(1),P(4)-bis(5'-adenosyl) tetraphosphate <=> 2 ADP + 2 H+ in the cytoplasm. Ap4A hydrolase (EC 3.6.1.29), encoded by HNT2.
- ADP + GTP + H+ => P1-(5'-adenosyl),P4-(5'-guanosyl) tetraphosphate + phosphate in the cytoplasm. ATP adenylyltransferase (EC 2.7.7.5, 2.7.7.53), encoded by APA1.
- GDP + GTP + H+ => P(1),P(4)-bis(5'-guanosyl) tetraphosphate + phosphate in the cytoplasm. ATP adenylyltransferase (EC 2.7.7.5, 2.7.7.53), encoded by APA1.
- ATP + GDP => ADP + GTP in the cytoplasm. nucleoside diphosphate kinase (EC 2.7.4.6), encoded by YNK1.
- GTP + H2O => GDP + H+ + phosphate in the cytoplasm. nucleoside triphosphatase (EC 3.6.1.5), encoded by FUN12 or DNM1 or YND1. PMID 10409709.
- H2O + L-glutamine + PRPP => 5-phosphoribosylamine + diphosphate + L-glutamate in the cytoplasm. phosphoribosylpyrophosphate amidotransferase (EC 2.4.2.14), encoded by ADE4.
- 5-phosphoribosylamine + ATP + L-glycine => 5-phospho-ribosyl-glycineamide + ADP + H+ + phosphate in the cytoplasm. phosphoribosylglycinamidine synthetase (EC 6.3.3.1, 6.3.4.13), encoded by ADE57.
- 10-formyl-THF + 5-phospho-ribosyl-glycineamide => 5'-phosphoribosyl-N-formylglycineamide + H+ + THF in the cytoplasm. glycinamide ribotide transformylase (EC 2.1.2.2), encoded by ADE8.
- 5'-phosphoribosyl-N-formylglycineamide + ATP + H2O + L-glutamine => 5'-phosphoribosyl-N-formylglycineamidine + ADP + H+ + L-glutamate + phosphate in the cytoplasm. 5'-phosphoribosylformyl glycinamidine synthetase (EC 6.3.5.3), encoded by ADE6.
- 5'-phosphoribosyl-N-formylglycineamidine + ATP => 5'-phosphoribosyl-5-aminoimidazole + ADP + H+ + phosphate in the cytoplasm. phopshoribosylaminoimidazole synthetase (EC 6.3.3.1, 6.3.4.13), encoded by ADE57. MetaNetX ID curated (PR #220) | alternative MetaNetX ID MNXR108734 (PR #220) | model.S(601,678) curated (PR #222)
- 5'-phosphoribosyl-5-aminoimidazole + CO2 => H+ + phosphoribosyl-carboxy-aminoimidazole in the cytoplasm. phosphoribosylaminoimidazole-carboxylase (EC 4.1.1.21), encoded by ADE2. alternative MetaNetX ID MNXR136160 (PR #220) | KEGG ID curated (PR #220) | alternative KEGG ID "R07404, R7405" (PR #220) | model.S(288,700) curated (PR #222) | model.S(324,700) curated (PR #222) | model.S(610,700) curated (PR #222) | model.S(1035,700) curated (PR #222)
- ATP + L-aspartate + phosphoribosyl-carboxy-aminoimidazole => 5'-phosphoribosyl-4-(N-succinocarboxamide)-5-aminoimidazole + ADP + 2 H+ + phosphate in the cytoplasm. phosphoribosyl amino imidazolesuccinocarbozamide synthetase (EC 6.3.2.6), encoded by ADE1. model.S(601,697) curated (PR #222)
- 5'-phosphoribosyl-4-(N-succinocarboxamide)-5-aminoimidazole => AICAR + fumarate in the cytoplasm. adenylosuccinate lyase (AICAR) (EC 4.3.2.2), encoded by ADE13.
- 10-formyl-THF + AICAR <=> phosphoribosyl-formamido-carboxamide + THF in the cytoplasm. phosphoribosylaminoimidazolecarboxamide formyltransferase (EC 2.1.2.3, 3.5.4.10), encoded by ADE16 or ADE17.
- guanosine + phosphate <=> alpha-D-ribose 1-phosphate(2-) + guanine in the mitochondrion. guanosine phosphorylase (EC 2.4.2.1), encoded by PNP1. PMID 23670538.
- ATP + H+ + TRX1 => dATP + H2O + TRX1 disulphide in the cytoplasm. ribonucleoside-triphosphate reductase (ATP), encoded by TRX2. alternative MetaNetX ID MNXR137376 (PR #220) | model.S(601,741) curated (PR #222)
- GTP + H+ + TRX1 => dGTP + H2O + TRX1 disulphide in the cytoplasm. ribonucleoside-triphosphate reductase (GTP), encoded by TRX2. alternative MetaNetX ID MNXR137377 (PR #220) | model.S(601,743) curated (PR #222)
- dGTP + H2O => dGDP + H+ + phosphate in the cytoplasm. nucleoside-triphosphatase (dGTP), no gene assigned.
- ATP + dGMP <=> ADP + dGDP in the cytoplasm. deoxyguanylate kinase (dGMP:ATP) (EC 2.7.4.8), encoded by GUK1.
- ATP + dGDP => ADP + dGTP in the cytoplasm. nucleoside diphosphate kinase (EC 2.7.4.6), encoded by YNK1.
- dGTP + H2O => dGMP + diphosphate + H+ in the cytoplasm. 2'-Deoxyguanosine 5'-triphosphate diphosphohydrolase (EC 3.6.1.9), encoded by HAM1. added after new annotation (PR #142)
- dGDP + H2O => dGMP + H+ + phosphate in the cytoplasm. nucleoside-diphosphatase (dGDP), no gene assigned.
- ADP + H+ + TRX1 => dADP + H2O + TRX1 disulphide in the cytoplasm. ribonucleotide reductase (EC 1.17.4.1), encoded by RNR1 or RNR4 or RNR3 or RNR2. alternative MetaNetX ID MNXR137337 (PR #220) | model.S(601,745) curated (PR #222)
- ADP + H+ + TRX1 => dADP + H2O + TRX1 disulphide in the nucleus. ribonucleotide reductase (EC 1.17.4.1), encoded by RNR1 or RNR4 or RNR3 or RNR2. alternative MetaNetX ID MNXR137337 (PR #220) | model.S(607,746) curated (PR #222)
- GDP + H+ + TRX1 => dGDP + H2O + TRX1 disulphide in the cytoplasm. ribonucleotide reductase (EC 1.17.4.1), encoded by RNR1 or RNR4 or RNR3 or RNR2. alternative MetaNetX ID MNXR137338 (PR #220) | model.S(601,749) curated (PR #222)
- GDP + H+ + TRX1 => dGDP + H2O + TRX1 disulphide in the nucleus. ribonucleotide reductase (EC 1.17.4.1), encoded by RNR1 or RNR4 or RNR3 or RNR2. alternative MetaNetX ID MNXR137338 (PR #220) | model.S(607,750) curated (PR #222)
- 9H-xanthine + PRPP => diphosphate + xanthosine-5-phosphate in the cytoplasm. xanthine phosphoribosyltransferase (EC 2.4.2.-), encoded by XPT1.
- AMP + H2O => adenosine + phosphate in the cytoplasm. 5'-nucleotidase (AMP), no gene assigned.
- adenosine + ATP => ADP + AMP + H+ in the cytoplasm. adenosine kinase (EC 2.7.1.20), encoded by ADO1.
- ATP + H+ + H2O => ammonium + ITP in the cytoplasm. ATP deamination, no gene assigned.
- ADP + H+ + H2O => ammonium + IDP in the cytoplasm. ADP deamination, no gene assigned.
- ATP + IDP => ADP + ITP in the cytoplasm. nucleoside diphosphate kinase (EC 2.7.4.6), encoded by YNK1.
- H2O + ADP-ribose <=> AMP + 2 H+ + D-ribofuranose 5-phosphate in the cytoplasm. ADP-ribose pyrophosphatase (EC 3.6.1.13) (ADP-ribose diphosphatase) (ADP-ribose phosphohydrolase) (Adenosine diphosphoribose pyrophosphatase) (ADPR-PPase), encoded by YSA1. added after new annotation (PR #142)
- H2O + ribonucleoside 5'-triphosphate => diphosphate + H+ + ribonucleoside 5'-phosphate in the cytoplasm. nucleoside-triphosphate diphosphohydrolase (EC 3.6.1.9), encoded by HAM1. added after new annotation (PR #142)
- dTTP + H2O => diphosphate + dTMP + H+ in the cytoplasm. dTTP diphosphohydrolase (EC 3.6.1.9), encoded by HAM1. added after new annotation (PR #142)
- H2O + 2'-deoxyribonucleoside 5'-triphosphate <=> diphosphate + H+ + 2'-deoxyribonucleoside 5'-phosphate in the cytoplasm. Inosine triphosphate pyrophosphatase (ITPase) (Inosine triphosphatase) (EC 3.6.1.9) (Hydroxylaminopurine sensitivity protein 1) (Non-canonical purine NTP pyrophosphatase) (Non-standard purine NTP pyrophosphatase) (Nucleoside-triphosphate diphosphatase) (Nucleoside-triphosphate pyrophosphatase) (NTPase), encoded by HAM1. added after new annotation (PR #142)
- H2O + polyphosphate <=> H+ + 2 phosphate in the cytoplasm. Polyphosphate phosphohydrolase (EC 3.6.1.10, 3.6.1.-, 3.6.1.11), encoded by PPX1 or PPN1. added after new annotation (PR #142)
- H2O + guanosine 2'-monophosphate => guanosine + phosphate in the cytoplasm. alkaline phosphatase (EC 3.1.3.-), no gene assigned. added after the Biolog update (PR #149); metacyc:RXN-14512;guanosine 2'-monophosphate_P Source
- ATP + guanosine => ADP + GMP + H+ in the cytoplasm. guanosine kinase, no gene assigned.
- H2O + 3'-GMP => guanosine + phosphate in the cytoplasm. Guanosine 3'-phosphate phosphohydrolase (EC 3.1.3.6), no gene assigned. added after the Biolog update (PR #149); rhea:27862;3'-GMP_P Source
- H2O + 3'-AMP => adenosine + phosphate in the cytoplasm. adenosine 3'-phosphate phosphohydrolase (EC 3.1.3.6), no gene assigned. added after the Biolog update (PR #149); rhea:27898;3'-AMP_P Source
- H2O + triphosphate => diphosphate + phosphate in the cytoplasm. Triphosphate phosphohydrolase (EC 3.6.1.25), encoded by PPX1 or PPN1. added after the Biolog update (PR #149); rhea:14157;triphosphate_P Source
- adenosine 2'-phosphate + H2O => adenosine + phosphate in the cytoplasm. alkaline phosphatase (EC 3.1.3.-), no gene assigned. added after the Biolog update (PR #149); rhea:37343;adenosine 2'-phosphate_P Source
- H2O + P(1),P(3)-bis(5'-adenosyl) triphosphate => ADP + AMP + 2 H+ in the cytoplasm. bis(5'-adenosyl)-triphosphatase (EC 3.6.1.29), encoded by HNT2. New rxns from databases curation (PR #304)

Genes: ISN1, ADE6, APT2, APT1, ADO1, AMD1, FAP7, ADK1, ADE13, ADE12, DAL1, HNT2, APA2, APA1, GUK1, ADE8, GUA1, HPT1, IMD2, IMD3, IMD4, ADE16, ADE17, YNK1, FUN12, DNM1, YND1, ADE57, ADE1, ADE2, ADE4, PNP1, TRX2, RNR1, RNR4, RNR3, RNR2, XPT1, YSA1, HAM1, PPX1, PPN1

Subsystem: Purine metabolism